SRR9206341.asm1 (Gibbons-Lab/2021_microbiome_course_data): Xylan Metabolism
Organism: an organism or community that the file does not name
4 reactions and 2 genes.
The model file names no subsystems; reactions are grouped by the subsystem or pathway that their identifiers have in BiGG, VMH, KEGG or MetaCyc, so a group may be only a fragment of its pathway.

1. Alpha-glucuronidase, de-branching xylan
   H2O + Xylan (4 backbone units, 1 glcur side chain) <-> D-Glucuronate + Xylotetraose  (cytosol)

2. Exo-xylosidase
   3 H2O + Xylotetraose <-> 4 D-Xylose  (cytosol)
   Genes: k141_51_255 or k141_70_68

3. Exo-xylosidase
   2 H2O + Xylotriose <-> 3 D-Xylose  (cytosol)
   Genes: k141_51_255 or k141_70_68

4. Exo-xylosidase
   H2O + Xylobiose <-> 2 D-Xylose  (cytosol)
   Genes: k141_51_255 or k141_70_68